Pathway: Dioxin degradation - Streptomyces sp. Go-475
KEGG pathway stpg00621
Organism: Streptomyces sp. Go-475 (Prokaryotes > Bacteria > Actinomycetota > Streptomyces)
The steps and any description are KEGG's general ones. This genome's genes are matched to them by orthology.
Only part of this genome's gene assignments is listed here.
Class: Metabolism > Xenobiotics biodegradation and metabolism

Reactions
4-Hydroxy-2-oxopentanoate => Pyruvate + Acetaldehyde. Acetaldehyde + Pyruvate <=> 4-Hydroxy-2-oxopentanoate (R00750, EC 4.1.3.39). Catalysed by 4-hydroxy 2-oxovalerate aldolase: mhpE (C1703_11935).
Acetaldehyde => Acetyl-CoA. Acetaldehyde + CoA + NAD+ <=> Acetyl-CoA + NADH + H+ (R00228, EC 1.2.1.10). Catalysed by acetaldehyde dehydrogenase: mhpF (C1703_11930).
